Transport, Outer Membrane Porin in an organism or community that the file does not name
Subsystem of bin1.mdl (vicru93/Community-scale-metabolic-modelling-in-AD), a genome-scale metabolic model of an organism or community that the file does not name. It holds 5 reactions and 2 genes.
The model file names no subsystems; reactions are grouped by the subsystem or pathway that their identifiers have in BiGG, VMH, KEGG or MetaCyc, so a group may be only a fragment of its pathway.

reaction | equation | compartment | EC | gene rule | PMID
rxn08475_c0: iron (II) transport via diffusion (extracellular to periplasm) | Fe2+ [cytosol] <-> Fe2+ [extracellular space] | several | - | bin1_IDBA_re-assembly_contigs.fa_assembly.RAST.CDS.226 and bin1_IDBA_re-assembly_contigs.fa_assembly.RAST.CDS.226_mRNA | -
rxn07919_c0: (R)-Propane-1,2-diol transport via diffusion (extracellular to periplasm) | (R)-1,2-Propanediol [cytosol] <-> (R)-1,2-Propanediol [extracellular space] | several | - | - | -
rxn08689_c0: h2s transport (periplasm) | H2S [cytosol] <-> H2S [extracellular space] | several | - | - | -
rxn09260_c0: sulfite transport via diffusion (extracellular to periplasm) | Sulfite [cytosol] <-> Sulfite [extracellular space] | several | - | - | -
rxn09330_c0: thiosulfate transport via diffusion (extracellular to periplasm) | H2S2O3 [cytosol] <-> H2S2O3 [extracellular space] | several | - | - | -